# Cardiolipin Biosynthesis CL(i-14:0/15:0/i-20:0/a-25:0) (SMP0233248, PW234993)

Organism: Homo sapiens
Category: Metabolite Pathway / Metabolic

## Description
Cardiolipin (CL) is an important component of the inner mitochondrial membrane where it constitutes about 20% of the total lipid composition. It is essential for the optimal function of numerous enzymes that are involved in mitochondrial energy metabolism (Wikipedia). Cardiolipin biosynthesis occurs mainly in the mitochondria, but there also exists an alternative synthesis route for CDP-diacylglycerol that takes place in the endoplasmic reticulum. This second route may supplement this pathway. All membrane-localized enzymes are coloured dark green in the image. First, dihydroxyacetone phosphate (or glycerone phosphate) from glycolysis is used by the cytosolic enzyme glycerol-3-phosphate dehydrogenase [NAD(+)] to synthesize sn-glycerol 3-phosphate. Second, the mitochondrial outer membrane enzyme glycerol-3-phosphate acyltransferase esterifies an acyl-group to the sn-1 position of sn-glycerol 3-phosphate to form 1-acyl-sn-glycerol 3-phosphate (lysophosphatidic acid or LPA). Third, the enzyme 1-acyl-sn-glycerol-3-phosphate acyltransferase converts LPA into phosphatidic acid (PA or 1,2-diacyl-sn-glycerol 3-phosphate) by esterifying an acyl-group to the sn-2 position of the glycerol backbone. PA is then transferred to the inner mitochondrial membrane to continue cardiolipin synthesis. Fourth, magnesium-dependent phosphatidate cytidylyltransferase catalyzes the conversion of PA into CDP-diacylglycerol. Fifth, CDP-diacylglycerol--glycerol-3-phosphate 3-phosphatidyltransferase synthesizes phosphatidylglycerophosphate (PGP). Sixth, phosphatidylglycerophosphatase and protein-tyrosine phosphatase dephosphorylates PGP to form phosphatidylglycerol (PG). Last, cardiolipin synthase catalyzes the synthesis of cardiolipin by transferring a phosphatidyl group from a second CDP-diacylglycerol to PG. It requires a divalent metal cation cofactor.

## Reactions among these elements
1. Dihydroxyacetone phosphate + NADH => Glycerol 3-phosphate + NAD; enzyme: Glycerol-3-phosphate dehydrogenase [NAD(+)], cytoplasmic (GPD1)
2. Isotetradecanoyl-CoA + Glycerol 3-phosphate => Coenzyme A + LysoPA(i-14:0/0:0); enzyme: Glycerol-3-phosphate acyltransferase (GPAM)

## Proteins
Glycerol-3-phosphate dehydrogenase [NAD(+)], cytoplasmic (GPD1, P21695); 1-Acyl-sn-glycerol-3-phosphate acyltransferase epsilon (AGPAT5, Q9NUQ2); Phosphatidate cytidylyltransferase 2 (CDS2, O95674); CDP-diacylglycerol--glycerol-3-phosphate 3-phosphatidyltransferase, mitochondrial (PGS1, Q32NB8); Phosphatidylglycerophosphatase and protein-tyrosine phosphatase 1 (PTPMT1, Q8WUK0); Cardiolipin synthase (CRLS1, Q9UJA2); Glycerol-3-phosphate acyltransferase

## Genes in the diagram
GPAM

## Metabolites
CDP-DG(i-20:0/a-25:0); Coenzyme A; Cytidine monophosphate; Cytidine triphosphate; Dihydroxyacetone phosphate; Glycerol 3-phosphate; Hydrogen Ion; Isotetradecanoyl-CoA; LysoPA(i-14:0/0:0); NAD; NADH; Pentadecanoyl-CoA; PG(16:0/16:0); Phosphate; Pyrophosphate; Water

## References
PMID 16678169, PMID 21173190, PMID 22409430, PMID 16460752, PMID 24549054, PMID 7772607, PMID 14702039, PMID 17974005